Pathway: 2-Oxocarboxylic acid metabolism - Micromonas commoda
KEGG pathway mis01210
Organism: Micromonas commoda (Eukaryotes > Plants > Green algae > Mamiellophyceae)
The steps and any description are KEGG's general ones. This genome's genes are matched to them by orthology.
Class: Pathway map

2-Oxocarboxylic acids, also called 2-oxo acids and alpha-keto acids, are the most elementary set of metabolites that includes pyruvate (2-oxopropanoate), 2-oxobutanoate, oxaloacetate (2-oxosuccinate) and 2-oxoglutarate. This diagram illustrates the architecture of chain extension and modification reaction modules for 2-oxocarboxylic acids. The chain extension module RM001 is a tricarboxylic pathway where acetyl-CoA derived carbon is used to extend the chain length by one. The chain modification modules RM002 (including RM032) and RM033, together with a reductive amination step (RC00006 or RC00036), generate basic and branched-chain amino acids, respectively. The modification module RM030 is used in the biosynthesis of glucosinolates, a class of plant secondary metabolites, for conversion to oxime followed by addition of thio-glucose moiety. Furthermore, the chain extension from 2-oxoadipate to 2-oxosuberate is followed by coenzyme B biosynthesis in methonogenic archaea.

Valine/isoleucine biosynthesis, pyruvate => valine / 2-oxobutanoate => isoleucine (module M00019, complete in this genome)
(1) Pyruvate => (S)-2-Acetolactate. (S)-2-Acetolactate + CO2 <=> 2 Pyruvate (R00226, EC 2.2.1.6). Catalysed by acetolactate synthase I/II/III large subunit: MICPUN_63569, MICPUN_88562; acetolactate synthase I/III small subunit: MICPUN_109233.
(2) (S)-2-Acetolactate <=> 3-Hydroxy-3-methyl-2-oxobutanoic acid (R05071, EC 1.1.1.86). Catalysed by ketol-acid reductoisomerase: MICPUN_57653.
(3) 3-Hydroxy-3-methyl-2-oxobutanoic acid => (R)-2,3-Dihydroxy-3-methylbutanoate. (R)-2,3-Dihydroxy-3-methylbutanoate + NADP+ <=> 3-Hydroxy-3-methyl-2-oxobutanoic acid + NADPH + H+ (R04440, EC 1.1.1.86). Catalysed by ketol-acid reductoisomerase: MICPUN_57653.
Alternative to steps 2-3: (S)-2-Acetolactate => (R)-2,3-Dihydroxy-3-methylbutanoate. (R)-2,3-Dihydroxy-3-methylbutanoate + NADP+ <=> (S)-2-Acetolactate + NADPH + H+ (R04439, EC 1.1.1.86). Catalysed by ketol-acid reductoisomerase: MICPUN_57653.
(4) (R)-2,3-Dihydroxy-3-methylbutanoate => 3-Methyl-2-oxobutanoic acid. (R)-2,3-Dihydroxy-3-methylbutanoate <=> 3-Methyl-2-oxobutanoic acid + H2O (R04441, EC 4.2.1.9). Catalysed by dihydroxy-acid dehydratase: MICPUN_90156.
(5) 3-Methyl-2-oxobutanoic acid <=> L-Valine. L-Valine + 2-Oxoglutarate <=> 3-Methyl-2-oxobutanoic acid + L-Glutamate (R01214, EC 2.6.1.42). Catalysed by branched-chain amino acid aminotransferase: MICPUN_106230.
(6) New starting compound: 2-Oxobutanoate => (S)-2-Aceto-2-hydroxybutanoate. Pyruvate + 2-Oxobutanoate <=> (S)-2-Aceto-2-hydroxybutanoate + CO2 (R08648, EC 2.2.1.6). Catalysed by acetolactate synthase I/II/III large subunit: MICPUN_63569, MICPUN_88562; acetolactate synthase I/III small subunit: MICPUN_109233.
(7) (S)-2-Aceto-2-hydroxybutanoate <=> (R)-3-Hydroxy-3-methyl-2-oxopentanoate (R05069, EC 1.1.1.86). Catalysed by ketol-acid reductoisomerase: MICPUN_57653.
(8) (R)-3-Hydroxy-3-methyl-2-oxopentanoate => (R)-2,3-Dihydroxy-3-methylpentanoate. (R)-2,3-Dihydroxy-3-methylpentanoate + NADP+ <=> (R)-3-Hydroxy-3-methyl-2-oxopentanoate + NADPH + H+ (R05068, EC 1.1.1.86). Catalysed by ketol-acid reductoisomerase: MICPUN_57653.
(9) (R)-2,3-Dihydroxy-3-methylpentanoate => (S)-3-Methyl-2-oxopentanoic acid. (R)-2,3-Dihydroxy-3-methylpentanoate <=> (S)-3-Methyl-2-oxopentanoic acid + H2O (R05070, EC 4.2.1.9). Catalysed by dihydroxy-acid dehydratase: MICPUN_90156.
(10) (S)-3-Methyl-2-oxopentanoic acid <=> L-Isoleucine. L-Isoleucine + 2-Oxoglutarate <=> (S)-3-Methyl-2-oxopentanoic acid + L-Glutamate (R02199, EC 2.6.1.42). Catalysed by branched-chain amino acid aminotransferase: MICPUN_106230.

Ornithine biosynthesis, glutamate => ornithine (module M00028, complete in this genome)
(1) L-Glutamate => N-Acetyl-L-glutamate. Acetyl-CoA + L-Glutamate <=> CoA + N-Acetyl-L-glutamate (R00259, EC 2.3.1.1). Catalysed by glutamate N-acetyltransferase / amino-acid N-acetyltransferase: MICPUN_102026; amino-acid N-acetyltransferase: MICPUN_84511.
(2) N-Acetyl-L-glutamate => N-Acetyl-L-glutamate 5-phosphate. ATP + N-Acetyl-L-glutamate <=> ADP + N-Acetyl-L-glutamate 5-phosphate (R02649, EC 2.7.2.8). Catalysed by acetylglutamate kinase: MICPUN_87915.
(3) N-Acetyl-L-glutamate 5-phosphate => N-Acetyl-L-glutamate 5-semialdehyde. N-Acetyl-L-glutamate 5-semialdehyde + Orthophosphate + NADP+ <=> N-Acetyl-L-glutamate 5-phosphate + NADPH + H+ (R03443, EC 1.2.1.38). Catalysed by N-acetyl-gamma-glutamyl-phosphate reductase: MICPUN_63564.
(4) N-Acetyl-L-glutamate 5-semialdehyde => N-Acetylornithine. N-Acetylornithine + 2-Oxoglutarate <=> N-Acetyl-L-glutamate 5-semialdehyde + L-Glutamate (R02283, EC 2.6.1.11). Catalysed by acetylornithine aminotransferase: MICPUN_109320.
(5) N-Acetylornithine => L-Ornithine. N-Acetylornithine + H2O <=> Acetate + L-Ornithine (R00669, EC 3.5.1.16). Catalysed by acetylornithine deacetylase: MICPUN_57843. Alternatively: N-Acetylornithine + L-Glutamate <=> L-Ornithine + N-Acetyl-L-glutamate (R02282, EC 2.3.1.35). Catalysed by glutamate N-acetyltransferase / amino-acid N-acetyltransferase: MICPUN_102026.

Leucine biosynthesis, 2-oxoisovalerate => 2-oxoisocaproate (module M00432, complete in this genome)
(1) 3-Methyl-2-oxobutanoic acid + Acetyl-CoA => alpha-Isopropylmalate. alpha-Isopropylmalate + CoA <=> Acetyl-CoA + 3-Methyl-2-oxobutanoic acid + H2O (R01213, EC 2.3.3.13). Catalysed by 2-isopropylmalate synthase: MICPUN_96632, MICPUN_96641.
(2) alpha-Isopropylmalate => (2R,3S)-3-Isopropylmalate. alpha-Isopropylmalate <=> 2-Isopropylmaleate + H2O (R03968, EC 4.2.1.33). Catalysed by 3-isopropylmalate dehydratase: MICPUN_96879. Then: (2R,3S)-3-Isopropylmalate <=> 2-Isopropylmaleate + H2O (R04001, EC 4.2.1.33). Catalysed by 3-isopropylmalate dehydratase: MICPUN_96879.
(3) (2R,3S)-3-Isopropylmalate => 4-Methyl-2-oxopentanoate. (2R,3S)-3-Isopropylmalate + NAD+ <=> (2S)-2-Isopropyl-3-oxosuccinate + NADH + H+ (R04426, EC 1.1.1.85). Catalysed by 3-isopropylmalate dehydrogenase: MICPUN_63361. Then: 4-Methyl-2-oxopentanoate + CO2 <=> (2S)-2-Isopropyl-3-oxosuccinate (R01652). Non-enzymatic.

Citrate cycle, first carbon oxidation, oxaloacetate => 2-oxoglutarate (module M00010, partly present)
(1) Oxaloacetate + Acetyl-CoA => Citrate. Citrate + CoA <=> Acetyl-CoA + H2O + Oxaloacetate (R00351, EC 2.3.3.1). Catalysed by citrate synthase: CIS1 (MICPUN_104822), CIS2 (MICPUN_77978).
(2) Citrate => Isocitrate. Citrate <=> cis-Aconitate + H2O (R01325, EC 4.2.1.3). Catalysed by aconitate hydratase: MICPUN_60441. Then: Isocitrate <=> cis-Aconitate + H2O (R01900, EC 4.2.1.3). Catalysed by aconitate hydratase: MICPUN_60441. Alternatively: Citrate <=> Isocitrate (R01324, EC 4.2.1.3). Catalysed by aconitate hydratase: MICPUN_60441.
(3) Isocitrate => 2-Oxoglutarate. Reaction R01899 then R00268 or R00267 or R00709. No gene is listed for this step.

Further reactions
D-erythro-3-Methylmalate => 2-Oxobutanoate. 2-Oxobutanoate + CO2 + NADH + H+ <=> D-erythro-3-Methylmalate + NAD+ (R00994, EC 1.1.1.85). Catalysed by 3-isopropylmalate dehydrogenase: MICPUN_63361.
L-Aspartate => 4-Phospho-L-aspartate. ATP + L-Aspartate <=> ADP + 4-Phospho-L-aspartate (R00480, EC 2.7.2.4). Catalysed by aspartate kinase: MICPUN_77518.
4-Phospho-L-aspartate => L-Aspartate 4-semialdehyde. L-Aspartate 4-semialdehyde + Orthophosphate + NADP+ <=> 4-Phospho-L-aspartate + NADPH + H+ (R02291, EC 1.2.1.11). Catalysed by aspartate-semialdehyde dehydrogenase: MICPUN_105259, MICPUN_51542.
2-Oxoglutarate <=> L-Glutamate. L-Alanine + 2-Oxoglutarate <=> Pyruvate + L-Glutamate (R00258, EC 2.6.1.2). Catalysed by alanine transaminase: MICPUN_90107.
Links 2-Oxoglutarate + L-Phenylalanine and L-Glutamate + Phenylpyruvate. L-Phenylalanine + 2-Oxoglutarate <=> Phenylpyruvate + L-Glutamate (R00694, EC 2.6.1.1). Catalysed by aspartate aminotransferase, chloroplastic: ASP1 (MICPUN_99771).
Links 2-Oxoglutarate + L-Tyrosine and L-Glutamate + 3-(4-Hydroxyphenyl)pyruvate. L-Tyrosine + 2-Oxoglutarate <=> 3-(4-Hydroxyphenyl)pyruvate + L-Glutamate (R00734, EC 2.6.1.1). Catalysed by aspartate aminotransferase, chloroplastic: ASP1.
2-Oxoglutarate => Succinyl-CoA. 2-Oxoglutarate + CoA + NAD+ <=> Succinyl-CoA + CO2 + NADH + H+ (R08549, EC 1.2.1.105). Catalysed by 2-oxoglutarate dehydrogenase E1 component: MICPUN_104793, OGDH (MICPUN_82522); dihydrolipoyl dehydrogenase: MICPUN_104967, LPD_B273 (MICPUN_104984); 2-oxoglutarate dehydrogenase E2 component (dihydrolipoamide succinyltransferase): DLST (MICPUN_104943).
2-Oxoadipate => Glutaryl-CoA. 2-Oxoadipate + CoA + NAD+ <=> Glutaryl-CoA + CO2 + NADH + H+ (R01933, EC 1.2.1.-). Catalysed by dihydrolipoyl dehydrogenase: MICPUN_104967, LPD_B273; 2-oxoglutarate dehydrogenase E2 component (dihydrolipoamide succinyltransferase): DLST.
Pyruvate => Acetyl-CoA. Pyruvate + CoA + NAD+ <=> Acetyl-CoA + CO2 + NADH + H+ (R00209, EC 1.2.1.104). Catalysed by pyruvate dehydrogenase E1 component subunit alpha: MICPUN_89160; pyruvate dehydrogenase E1 component subunit beta: ODP1 (MICPUN_86033); dihydrolipoyl dehydrogenase: MICPUN_104967, LPD_B273; pyruvate dehydrogenase E2 component (dihydrolipoyllysine-residue acetyltransferase): MICPUN_68004, MICPUN_96619, MICPUN_96637.
3-Methyl-2-oxobutanoic acid => 2-Methylpropanoyl-CoA. 3-Methyl-2-oxobutanoic acid + CoA + NAD+ <=> 2-Methylpropanoyl-CoA + CO2 + NADH + H+ (R01210, EC 1.2.1.25). Catalysed by dihydrolipoyl dehydrogenase: MICPUN_104967, LPD_B273.
2-Oxobutanoate <=> (S)-2-Aminobutanoate. (S)-2-Aminobutanoate + 2-Oxoglutarate <=> 2-Oxobutanoate + L-Glutamate (R10991, EC 2.6.1.42). Catalysed by branched-chain amino acid aminotransferase: MICPUN_106230.
(S)-3-Methyl-2-oxopentanoic acid => (S)-2-Methylbutanoyl-CoA. (S)-3-Methyl-2-oxopentanoic acid + CoA + NAD+ <=> (S)-2-Methylbutanoyl-CoA + CO2 + NADH + H+ (R03171, EC 1.2.1.25). Catalysed by dihydrolipoyl dehydrogenase: MICPUN_104967, LPD_B273.
Oxaloacetate <=> L-Aspartate. L-Aspartate + 2-Oxoglutarate <=> Oxaloacetate + L-Glutamate (R00355, EC 2.6.1.1). Catalysed by aspartate aminotransferase, chloroplastic: ASP1.
alpha-Isopropylmalate => (2R,3S)-3-Isopropylmalate. (2R,3S)-3-Isopropylmalate <=> alpha-Isopropylmalate (R10170, EC 4.2.1.33). Catalysed by 3-isopropylmalate dehydratase: MICPUN_96879.
(2R,3S)-3-Isopropylmalate => 4-Methyl-2-oxopentanoate. (2R,3S)-3-Isopropylmalate + NAD+ <=> 4-Methyl-2-oxopentanoate + CO2 + NADH + H+ (R10052, EC 1.1.1.85). Catalysed by 3-isopropylmalate dehydrogenase: MICPUN_63361.
4-Methyl-2-oxopentanoate <=> L-Leucine. L-Leucine + 2-Oxoglutarate <=> 4-Methyl-2-oxopentanoate + L-Glutamate (R01090, EC 2.6.1.42). Catalysed by branched-chain amino acid aminotransferase: MICPUN_106230.
4-Methyl-2-oxopentanoate => 3-Methylbutanoyl-CoA. 4-Methyl-2-oxopentanoate + CoA + NAD+ <=> 3-Methylbutanoyl-CoA + CO2 + NADH + H+ (R01651, EC 1.2.1.25). Catalysed by dihydrolipoyl dehydrogenase: MICPUN_104967, LPD_B273.
L-Alanine <=> Pyruvate. L-Alanine + Glyoxylate <=> Pyruvate + Glycine (R00369, EC 2.6.1.44). Catalysed by alanine-glyoxylate transaminase / serine-glyoxylate transaminase / serine-pyruvate transaminase: AGT1 (MICPUN_104778), MICPUN_59863.
Links 2-Oxo-5-methylthiopentanoic acid and Homomethionine. 2-Oxo-5-methylthiopentanoic acid + L-Amino acid <=> Homomethionine + 2-Oxo acid (R08622, EC 2.6.1.-). Catalysed by branched-chain amino acid aminotransferase: MICPUN_106230.
Links 2-Oxo-6-methylthiohexanoic acid and Dihomomethionine. 2-Oxo-6-methylthiohexanoic acid + L-Amino acid <=> Dihomomethionine + 2-Oxo acid (R08626, EC 2.6.1.-). Catalysed by branched-chain amino acid aminotransferase: MICPUN_106230.

Modules complete in this genome
Valine/isoleucine biosynthesis, pyruvate => valine / 2-oxobutanoate => isoleucine (M00019)
Ornithine biosynthesis, glutamate => ornithine (M00028)
Leucine biosynthesis, 2-oxoisovalerate => 2-oxoisocaproate (M00432)
Pyruvate oxidation, pyruvate => acetyl-CoA (M00307)

Related pathways
Citrate cycle (TCA cycle); Arginine biosynthesis; Alanine, aspartate and glutamate metabolism; Glycine, serine and threonine metabolism; Cysteine and methionine metabolism; Valine, leucine and isoleucine biosynthesis; Lysine biosynthesis; Lysine degradation; Pyruvate metabolism; Propanoate metabolism; Glucosinolate biosynthesis
